One subsystem of FNED7-bin-5 (celawson87/reverseEcology), a genome-scale metabolic model of an organism or community that the file does not name: 9 reactions and 12 genes.
The model file names no subsystems; reactions are grouped by the subsystem or pathway that their identifiers have in BiGG, VMH, KEGG or MetaCyc, so a group may be only a fragment of its pathway.

reaction | equation | compartment | EC | gene rule | PMID
ATP:D-ribose 5-phosphotransferase | ATP + D-Ribose <-> ADP + H+ + ribose-5-phosphate | cytosol | 2.7.1.15 | FNED7-bin-5_CDS_2337 or FNED7-bin-5_CDS_2338 | -
D ribose 5 phosphate aldose ketose isomerase | ribose-5-phosphate <-> D-Ribulose5-phosphate | cytosol | 5.3.1.6 | FNED7-bin-5_CDS_1272 or FNED7-bin-5_CDS_1413 | -
D-Ribulose-5-phosphate 3-epimerase | D-Ribulose5-phosphate <-> D-Xylulose5-phosphate | cytosol | 5.1.3.1 | FNED7-bin-5_CDS_2233 | -
Sedoheptulose 7 phosphate D glyceraldehyde 3 phosphate glycolaldehyde transferase | Glyceraldehyde3-phosphate + Sedoheptulose7-phosphate <-> ribose-5-phosphate + D-Xylulose5-phosphate | cytosol | 2.2.1.1 | FNED7-bin-5_CDS_2072 or FNED7-bin-5_CDS_2071 | -
sedoheptulose 7 phosphate D glyceraldehyde 3 phosphate glyceronetransferase | Glyceraldehyde3-phosphate + Sedoheptulose7-phosphate <-> D-fructose-6-phosphate + D-Erythrose4-phosphate | cytosol | 2.2.1.2 | FNED7-bin-5_CDS_2070 | -
Deoxyribokinase | ADP + H+ + deoxyribose-5-phosphate <-> ATP + Thyminose | cytosol | 2.7.1.15 | FNED7-bin-5_CDS_2337 or FNED7-bin-5_CDS_2338 | -
beta-D-Glucose-6-phosphate:NADP+ 1-oxoreductase | NADP + beta-D-Glucose 6-phosphate <-> NADPH + H+ + 6-phospho-D-glucono-1-5-lactone | cytosol | 1.1.1.49 | FNED7-bin-5_CDS_1529 or FNED7-bin-5_CDS_329 | -
6-Phospho-D-glucono-1,5-lactone lactonohydrolase | H2O + 6-phospho-D-glucono-1-5-lactone -> H+ + 6-Phospho-D-gluconate | cytosol | 3.1.1.31 | FNED7-bin-5_CDS_1527 | -
6-Phospho-D-gluconate:NADP+ 2-oxidoreductase (decarboxylating) | NADP + 6-Phospho-D-gluconate -> NADPH + CO2 + D-Ribulose5-phosphate | cytosol | 1.1.1.351, 1.1.1.44 | FNED7-bin-5_CDS_1528 | -

Subsystem: Pentose phosphate pathway